One subsystem of Recon4_BRCA (SysBioChalmers/EnzymeConstrained_humanModels), a genome-scale metabolic model of Homo sapiens: 5 reactions and 6 genes.

1. Beta-Ureidopropionase (D-3-Amino-Isobutanoate Forming), EC 3.5.1.6
   3-ureidoisobutyrate + 2 H+ + H2O -> CO2 + D-3-amino-isobutanoate + NH4+  (cytosol)
   Genes: UPB1
   Evidence: PMID 11508704, 5773299

2. D-3-Amino-Isobutanoate:Pyruvate Aminotransferase, Mitochondrial, EC 2.6.1.40
   D-3-amino-isobutanoate + pyruvate <-> 2-methyl-3-oxopropanoate + alanine  (mitochondria)
   Genes: AGXT2
   Evidence: PMID 5773299

3. 2-Deoxyguanosine 5-Triphosphate Pyrophosphohydrolase, EC 3.6.1.19
   H2O + dGTP <-> H+ + PPi + dGMP  (extracellular)
   Genes: ITPA
   Evidence: PMID 15652174, 16752921, 17095758

4. DTTP Nucleotidohydrolase, EC 3.6.1.39
   H2O + dTTP <-> H+ + Pi + dTDP  (extracellular)
   Genes: ENTPD1 or ENTPD3 or ENTPD8
   Evidence: PMID 1320895, 6097526, 6297538

5. DTDP Diphosphohydrolase, EC 3.6.1.5
   H2O + dTDP <-> H+ + Pi + dTMP  (extracellular)
   Genes: ENTPD1 or ENTPD3 or ENTPD8
   Evidence: PMID 15652174, 16752921, 17095758

Subsystem: Pyrimidine catabolism